Biosynthesis of secondary metabolites - Ruminococcus lactaris (part 2 of 2)
KEGG pathway rlr01110
Organism: Ruminococcus lactaris (Prokaryotes > Bacteria > Clostridia > Mediterraneibacter)
Genes are placed on KEGG's reference pathway by orthology. The organism may not use every step.

## Further reactions
L-Aspartate <=> Oxaloacetate. L-Aspartate + 2-Oxoglutarate <=> Oxaloacetate + L-Glutamate (R00355, EC 2.6.1.1). Catalysed by aspartate aminotransferase: NQ541_04365.
Oxaloacetate <=> Phosphoenolpyruvate. ATP + Oxaloacetate <=> ADP + Phosphoenolpyruvate + CO2 (R00341, EC 4.1.1.49). Catalysed by phosphoenolpyruvate carboxykinase (ATP): pckA (NQ541_03695).
Pyruvate <=> Phosphoenolpyruvate. ATP + Pyruvate <=> ADP + Phosphoenolpyruvate (R00200, EC 2.7.1.40). Catalysed by pyruvate kinase: pyk (NQ541_03925).
Pyruvate <=> Acetyl-CoA. 2 Reduced ferredoxin + Acetyl-CoA + CO2 + 2 H+ <=> 2 Oxidized ferredoxin + Pyruvate + CoA (R01196, EC 1.2.7.1). Catalysed by pyruvate-ferredoxin/flavodoxin oxidoreductase: nifJ (NQ541_09645).
L-Tyrosine <=> 3-(4-Hydroxyphenyl)pyruvate. L-Tyrosine + 2-Oxoglutarate <=> 3-(4-Hydroxyphenyl)pyruvate + L-Glutamate (R00734, EC 2.6.1.1, 2.6.1.9). Catalysed by histidinol-phosphate aminotransferase: hisC; aspartate aminotransferase: NQ541_04365.
Dimethylallyl diphosphate <=> tRNA containing 6-isopentenyladenosine. Dimethylallyl diphosphate + tRNA adenine <=> Diphosphate + tRNA containing 6-isopentenyladenosine (R01122, EC 2.5.1.75). Catalysed by tRNA dimethylallyltransferase: miaA (NQ541_05315).
Dimethylallyl diphosphate <=> 1-Hydroxy-2-methyl-2-butenyl 4-diphosphate. Dimethylallyl diphosphate + 2 Oxidized ferredoxin + H2O <=> 1-Hydroxy-2-methyl-2-butenyl 4-diphosphate + 2 Reduced ferredoxin + 2 H+ (R08210, EC 1.17.7.4). Catalysed by 4-hydroxy-3-methylbut-2-en-1-yl diphosphate reductase: ispH.
L-Valine <=> 3-Methyl-2-oxobutanoic acid. L-Valine + Pyruvate <=> 3-Methyl-2-oxobutanoic acid + L-Alanine (R01215, EC 2.6.1.66). Catalysed by alanine-synthesizing transaminase: NQ541_05250.
L-Glutamate <=> 2-Oxoglutarate. 2 L-Glutamate + NADP+ <=> L-Glutamine + 2-Oxoglutarate + NADPH + H+ (R00114, EC 1.4.1.13). Catalysed by glutamate synthase (NADPH) large chain: gltB (NQ541_08760); glutamate synthase (NADPH) small chain: gltA (NQ541_06630), NQ541_08755.
L-Glutamate <=> L-Glutamyl 5-phosphate. ATP + L-Glutamate <=> ADP + L-Glutamyl 5-phosphate (R00239, EC 2.7.2.11). Catalysed by glutamate 5-kinase: proB (NQ541_08305).
L-Glutamate <=> N-Acetyl-L-glutamate. Acetyl-CoA + L-Glutamate <=> CoA + N-Acetyl-L-glutamate (R00259, EC 2.3.1.1). Catalysed by glutamate N-acetyltransferase / amino-acid N-acetyltransferase: argJ (NQ541_04020); N-acetylglutamate synthase: NQ541_04015.
N-Acetyl-L-glutamate <=> N-Acetyl-L-glutamate 5-phosphate. ATP + N-Acetyl-L-glutamate <=> ADP + N-Acetyl-L-glutamate 5-phosphate (R02649, EC 2.7.2.8). Catalysed by acetylglutamate kinase: argB (NQ541_04025).
3-Phospho-D-glycerate <=> 3-Phospho-D-glyceroyl phosphate. ATP + 3-Phospho-D-glycerate <=> ADP + 3-Phospho-D-glyceroyl phosphate (R01512, EC 2.7.2.3). Catalysed by phosphoglycerate kinase: NQ541_07240.
3-Phospho-D-glycerate <=> 3-Phosphonooxypyruvate. 3-Phospho-D-glycerate + NAD+ <=> 3-Phosphonooxypyruvate + NADH + H+ (R01513, EC 1.1.1.95). Catalysed by D-3-phosphoglycerate dehydrogenase / 2-oxoglutarate reductase: NQ541_05060.
L-Serine <=> Pyruvate. L-Serine <=> Pyruvate + Ammonia (R00220, EC 4.3.1.17, 4.3.1.19). Catalysed by L-serine dehydratase: sdaAB (NQ541_03390), sdaAA (NQ541_03395); threonine dehydratase: ilvA (NQ541_06710).
L-Serine <=> O-Phospho-L-serine. O-Phospho-L-serine + H2O <=> L-Serine + Orthophosphate (R00582, EC 3.1.3.3). Catalysed by phosphoserine / homoserine phosphotransferase: thrH.
O-Phospho-L-serine <=> 3-Phosphonooxypyruvate. O-Phospho-L-serine + 2-Oxoglutarate <=> 3-Phosphonooxypyruvate + L-Glutamate (R04173, EC 2.6.1.52). Catalysed by phosphoserine aminotransferase: serC (NQ541_05055).
L-Cystathionine <=> L-Homocysteine. L-Cystathionine + H2O <=> L-Homocysteine + Ammonia + Pyruvate (R01286, EC 4.4.1.13). Catalysed by cysteine-S-conjugate beta-lyase: NQ541_11790.
L-Homocysteine <=> L-Methionine. 5-Methyltetrahydrofolate + L-Homocysteine <=> Tetrahydrofolate + L-Methionine (R00946, EC 2.1.1.13). Catalysed by 5-methyltetrahydrofolate--homocysteine methyltransferase: NQ541_05190.
2-(2'-Methylthio)ethylmalic acid <=> 3-(2'-Methylthio)ethylmalic acid (R08620, EC 4.2.1.170). Catalysed by 3-isopropylmalate/(R)-2-methylmalate dehydratase large subunit: leuC.
2-Oxo-5-methylthiopentanoic acid <=> Homomethionine. 2-Oxo-5-methylthiopentanoic acid + L-Amino acid <=> Homomethionine + 2-Oxo acid (R08622, EC 2.6.1.-). Catalysed by branched-chain amino acid aminotransferase: NQ541_01290.
L-Homocysteine <=> L-Methionine. 5-Methyltetrahydropteroyltri-L-glutamate + L-Homocysteine <=> Tetrahydropteroyltri-L-glutamate + L-Methionine (R04405, EC 2.1.1.14). Catalysed by 5-methyltetrahydropteroyltriglutamate--homocysteine methyltransferase: metE (NQ541_03230).
D-Glycerate <=> 2-Phospho-D-glycerate. D-Glycerate + ATP <=> 2-Phospho-D-glycerate + ADP (R08572, EC 2.7.1.165). Catalysed by glycerate 2-kinase: NQ541_11105.
2-Phospho-D-glycerate <=> Phosphoenolpyruvate. 2-Phospho-D-glycerate <=> Phosphoenolpyruvate + H2O (R00658, EC 4.2.1.11). Catalysed by enolase 1/2/3: eno (NQ541_04255).
2-Phospho-D-glycerate <=> 3-Phospho-D-glycerate (R01518, EC 5.4.2.12). Catalysed by 2,3-bisphosphoglycerate-independent phosphoglycerate mutase: gpmI (NQ541_07195).
Ammonia <=> Carbamoyl phosphate. ATP + Ammonia + HCO3- <=> ADP + Carbamoyl phosphate + H2O (R00150, EC 2.7.2.2). Catalysed by carbamate kinase: NQ541_01620.
Ammonia <=> L-Glutamine. L-Glutamine + H2O <=> L-Glutamate + Ammonia (R00256, EC 6.3.5.5). Catalysed by carbamoyl-phosphate synthase large subunit: carB; carbamoyl-phosphate synthase small subunit: NQ541_08435.
L-Proline <=> (S)-1-Pyrroline-5-carboxylate. L-Proline + NAD+ <=> (S)-1-Pyrroline-5-carboxylate + NADH + H+ (R01248, EC 1.5.1.2). Catalysed by pyrroline-5-carboxylate reductase: proC (NQ541_10475).
L-Proline <=> (S)-1-Pyrroline-5-carboxylate. L-Proline + NADP+ <=> (S)-1-Pyrroline-5-carboxylate + NADPH + H+ (R01251, EC 1.5.1.2). Catalysed by pyrroline-5-carboxylate reductase: proC.
ATP + Glycerol <=> ADP + sn-Glycerol 3-phosphate (R00847, EC 2.7.1.30). Catalysed by glycerol kinase: glpK (NQ541_01270).
Links D-Glyceraldehyde and D-Glycerate. D-Glyceraldehyde + NAD+ + H2O <=> D-Glycerate + NADH + H+ (R01752, EC 1.2.1.3). Catalysed by aldehyde dehydrogenase (NAD+): NQ541_03380.
Phosphatidylserine <=> Phosphatidylethanolamine. Phosphatidylserine <=> Phosphatidylethanolamine + CO2 (R02055, EC 4.1.1.65). Catalysed by phosphatidylserine decarboxylase: NQ541_02325.
Phosphatidate <=> CDP-diacylglycerol. CTP + Phosphatidate <=> Diphosphate + CDP-diacylglycerol (R01799, EC 2.7.7.41). Catalysed by phosphatidate cytidylyltransferase: NQ541_08465.
Phosphatidate <=> 1-Acyl-sn-glycerol 3-phosphate. Phosphatidate + CoA <=> 1-Acyl-sn-glycerol 3-phosphate + Acyl-CoA (R02241, EC 2.3.1.51). Catalysed by 1-acyl-sn-glycerol-3-phosphate acyltransferase: NQ541_10280.
L-Glutamate 5-semialdehyde <=> L-Glutamyl 5-phosphate. L-Glutamate 5-semialdehyde + Orthophosphate + NADP+ <=> L-Glutamyl 5-phosphate + NADPH + H+ (R03313, EC 1.2.1.41). Catalysed by glutamate-5-semialdehyde dehydrogenase: NQ541_04005.
N-Acetyl-L-glutamate 5-semialdehyde <=> N-Acetyl-L-glutamate 5-phosphate. N-Acetyl-L-glutamate 5-semialdehyde + Orthophosphate + NADP+ <=> N-Acetyl-L-glutamate 5-phosphate + NADPH + H+ (R03443, EC 1.2.1.38). Catalysed by N-acetyl-gamma-glutamyl-phosphate reductase: argC (NQ541_04010).
S-Adenosylmethioninamine + Putrescine <=> Spermidine. S-Adenosylmethioninamine + Putrescine <=> 5'-Methylthioadenosine + Spermidine (R01920, EC 2.5.1.16). Catalysed by spermidine synthase: speE (NQ541_01195).
sn-Glycerol 3-phosphate <=> Glycerone phosphate. sn-Glycerol 3-phosphate + NAD+ <=> Glycerone phosphate + NADH + H+ (R00842, EC 1.1.1.94). Catalysed by glycerol-3-phosphate dehydrogenase (NAD(P)+): NQ541_07050.
sn-Glycerol 3-phosphate <=> Glycerone phosphate. sn-Glycerol 3-phosphate + NADP+ <=> Glycerone phosphate + NADPH + H+ (R00844, EC 1.1.1.94). Catalysed by glycerol-3-phosphate dehydrogenase (NAD(P)+): NQ541_07050.
sn-Glycerol 3-phosphate <=> 1-Acyl-sn-glycerol 3-phosphate. Acyl phosphate + sn-Glycerol 3-phosphate <=> 1-Acyl-sn-glycerol 3-phosphate + Orthophosphate (R12241, EC 2.3.1.275). Catalysed by acyl phosphate:glycerol-3-phosphate acyltransferase: plsY (NQ541_07055).
D-Ribulose 5-phosphate <=> D-Xylulose 5-phosphate (R01529, EC 5.1.3.1). Catalysed by ribulose-phosphate 3-epimerase: rpe (NQ541_09770).
D-Fructose 6-phosphate <=> D-Fructose 1,6-bisphosphate. ATP + D-Fructose 6-phosphate <=> ADP + D-Fructose 1,6-bisphosphate (R00756, EC 2.7.1.11). Catalysed by 6-phosphofructokinase 1: pfkA (NQ541_10985), pfkA (NQ541_11260); ATP-dependent phosphofructokinase / diphosphate-dependent phosphofructokinase: NQ541_00145, NQ541_03060.
D-Fructose 1,6-bisphosphate <=> Glycerone phosphate + D-Glyceraldehyde 3-phosphate (R01068, EC 4.1.2.13). Catalysed by fructose-bisphosphate aldolase, class II: fba (NQ541_01340).
D-Glyceraldehyde 3-phosphate <=> Glycerone phosphate (R01015, EC 5.3.1.1). Catalysed by triosephosphate isomerase (TIM): tpiA (NQ541_07235).
D-Glyceraldehyde 3-phosphate <=> 3-Phospho-D-glyceroyl phosphate. D-Glyceraldehyde 3-phosphate + Orthophosphate + NAD+ <=> 3-Phospho-D-glyceroyl phosphate + NADH + H+ (R01061, EC 1.2.1.12). Catalysed by glyceraldehyde 3-phosphate dehydrogenase (phosphorylating): gap (NQ541_07245).
D-Glyceraldehyde 3-phosphate + D-Fructose 6-phosphate <=> D-Erythrose 4-phosphate + D-Xylulose 5-phosphate. D-Fructose 6-phosphate + D-Glyceraldehyde 3-phosphate <=> D-Erythrose 4-phosphate + D-Xylulose 5-phosphate (R01067, EC 2.2.1.1). Catalysed by transketolase: NQ541_00170, NQ541_00175.
D-Glyceraldehyde 3-phosphate + Sedoheptulose 7-phosphate <=> D-Xylulose 5-phosphate + D-Ribose 5-phosphate. Sedoheptulose 7-phosphate + D-Glyceraldehyde 3-phosphate <=> D-Ribose 5-phosphate + D-Xylulose 5-phosphate (R01641, EC 2.2.1.1). Catalysed by transketolase: NQ541_00170, NQ541_00175.
D-Ribose 5-phosphate <=> 5-Phospho-alpha-D-ribose 1-diphosphate. ATP + D-Ribose 5-phosphate <=> AMP + 5-Phospho-alpha-D-ribose 1-diphosphate (R01049, EC 2.7.6.1). Catalysed by ribose-phosphate pyrophosphokinase: NQ541_07075, NQ541_10790.
D-Ribose 5-phosphate <=> D-Ribulose 5-phosphate (R01056, EC 5.3.1.6). Catalysed by ribose 5-phosphate isomerase B: rpiB (NQ541_10560).
D-Glyceraldehyde 3-phosphate + Sedoheptulose 7-phosphate <=> D-Erythrose 4-phosphate + D-Fructose 6-phosphate. Sedoheptulose 7-phosphate + D-Glyceraldehyde 3-phosphate <=> D-Erythrose 4-phosphate + D-Fructose 6-phosphate (R08575, EC 2.2.1.2). Catalysed by transaldolase: fsa (NQ541_00165).
D-Fructose 6-phosphate <=> D-Fructose 1,6-bisphosphate. Diphosphate + D-Fructose 6-phosphate <=> Orthophosphate + D-Fructose 1,6-bisphosphate (R00764, EC 2.7.1.90). Catalysed by ATP-dependent phosphofructokinase / diphosphate-dependent phosphofructokinase: NQ541_00145, NQ541_03060.
Indole <=> L-Tryptophan. L-Serine + Indole <=> L-Tryptophan + H2O (R00674, EC 4.2.1.20). Catalysed by tryptophan synthase alpha chain: trpA; tryptophan synthase beta chain: trpB.
meso-2,6-Diaminoheptanedioate <=> L-2-Amino-6-oxoheptanedioate. meso-2,6-Diaminoheptanedioate + NADP+ + H2O <=> L-2-Amino-6-oxoheptanedioate + Ammonia + NADPH + H+ (R02755, EC 1.4.1.16). Catalysed by diaminopimelate dehydrogenase: NQ541_08525.
L-Arginine <=> Agmatine. L-Arginine <=> Agmatine + CO2 (R00566, EC 4.1.1.19). Catalysed by arginine decarboxylase: NQ541_01190.
Agmatine <=> Putrescine. Agmatine + H2O <=> Putrescine + Urea (R01157, EC 3.5.3.11). Catalysed by agmatinase: speB (NQ541_01200).
Agmatine <=> N1-[(S)-3-amino-3-carboxypropyl]agmatine. N1-[(S)-3-amino-3-carboxypropyl]agmatine + NADP+ + H2O <=> Agmatine + L-Aspartate 4-semialdehyde + NADPH + H+ (R13291, EC 1.5.1.55). Catalysed by carboxyaminopropylagmatine dehydrogenase: NQ541_01205.
N1-[(S)-3-amino-3-carboxypropyl]agmatine <=> N1-(3-Aminopropyl)agmatine. N1-[(S)-3-amino-3-carboxypropyl]agmatine <=> N1-(3-Aminopropyl)agmatine + CO2 (R13284, EC 4.1.1.127). Catalysed by carboxyaminopropylagmatine decarboxylase: nspC (NQ541_01210).
Prephenate <=> 3-(4-Hydroxyphenyl)pyruvate. Prephenate + NAD+ <=> 3-(4-Hydroxyphenyl)pyruvate + CO2 + NADH + H+ (R01728, EC 1.3.1.12). Catalysed by prephenate dehydrogenase: NQ541_03820.
Isocitrate <=> Oxalosuccinate. Isocitrate + NADP+ <=> Oxalosuccinate + NADPH + H+ (R01899, EC 1.1.1.42). Catalysed by isocitrate dehydrogenase: NQ541_06770.
Oxalosuccinate <=> 2-Oxoglutarate. Oxalosuccinate <=> 2-Oxoglutarate + CO2 (R00268, EC 1.1.1.42). Catalysed by isocitrate dehydrogenase: NQ541_06770.
(S)-Malate <=> Fumarate. (S)-Malate <=> Fumarate + H2O (R01082, EC 4.2.1.2). Catalysed by fumarate hydratase subunit alpha: NQ541_12380; fumarate hydratase subunit beta: NQ541_12375.
D-Glucose 1-phosphate <=> alpha-D-Glucose 6-phosphate (R00959, EC 5.4.2.2). Catalysed by phosphoglucomutase: NQ541_11040.
alpha-D-Glucose 6-phosphate <=> beta-D-Glucose 6-phosphate (R02739, EC 5.3.1.9). Catalysed by glucose-6-phosphate isomerase: NQ541_00355.
alpha-D-Glucose 6-phosphate <=> beta-D-Fructose 6-phosphate (R02740, EC 5.3.1.9). Catalysed by glucose-6-phosphate isomerase: NQ541_00355.
alpha-D-Glucose 6-phosphate <=> D-Fructose 6-phosphate (R13199, EC 5.3.1.9). Catalysed by glucose-6-phosphate isomerase: NQ541_00355.
D-Glucose 1-phosphate <=> D-Glucose 6-phosphate (R08639, EC 5.4.2.2). Catalysed by phosphoglucomutase: NQ541_11040.
D-Glucose 6-phosphate <=> D-Glucose. ATP + D-Glucose <=> ADP + D-Glucose 6-phosphate (R00299, EC 2.7.1.2). Catalysed by glucokinase: NQ541_08205.
D-Glucose 6-phosphate <=> D-Fructose 6-phosphate (R00771, EC 5.3.1.9). Catalysed by glucose-6-phosphate isomerase: NQ541_00355.
Starch <=> D-Glucose 1-phosphate. Starch + Orthophosphate <=> Amylose + D-Glucose 1-phosphate (R02111, EC 2.4.1.1). Catalysed by glycogen phosphorylase: glgP (NQ541_03455), NQ541_12460; 4-alpha-glucanotransferase: malQ (NQ541_03460).
Starch <=> Maltose + Dextrin. Starch <=> Dextrin + Maltose (R02112, EC 3.2.1.133). Catalysed by cyclomaltodextrinase / maltogenic alpha-amylase / neopullulanase: NQ541_10335.
Maltodextrin <=> Maltose. Maltodextrin + H2O <=> Maltose (R11262, EC 3.2.1.133). Catalysed by cyclomaltodextrinase / maltogenic alpha-amylase / neopullulanase: NQ541_10335.
L-Homoserine <=> O-Succinyl-L-homoserine. Succinyl-CoA + L-Homoserine <=> CoA + O-Succinyl-L-homoserine (R01777, EC 2.3.1.46). Catalysed by homoserine O-succinyltransferase/O-acetyltransferase: metA (NQ541_04670).
O-Succinyl-L-homoserine <=> Succinate + L-Cystathionine. O-Succinyl-L-homoserine + L-Cysteine <=> L-Cystathionine + Succinate (R03260, EC 2.5.1.48). Catalysed by cystathionine gamma-synthase: NQ541_11795.
Succinate <=> Fumarate. Quinone + Succinate <=> Hydroquinone + Fumarate (R02164, EC 1.3.5.1). Catalysed by succinate dehydrogenase flavoprotein subunit: NQ541_00280; succinate dehydrogenase iron-sulfur subunit: NQ541_00285.
L-Threonine <=> Glycine. L-Threonine <=> Glycine + Acetaldehyde (R00751, EC 4.1.2.48). Catalysed by threonine aldolase: NQ541_04250.
L-Threonine <=> 2-Oxobutanoate. L-Threonine <=> 2-Oxobutanoate + Ammonia (R00996, EC 4.3.1.19). Catalysed by threonine dehydratase: ilvA.
Aminofructose 6-phosphate <=> Iminoerythrose 4-phosphate. Aminofructose 6-phosphate + D-Ribose 5-phosphate <=> Iminoerythrose 4-phosphate + Sedoheptulose 7-phosphate (R06590, EC 2.2.1.1). Catalysed by transketolase: NQ541_00170, NQ541_00175.
AMP <=> ADP. ATP + AMP <=> 2 ADP (R00127, EC 2.7.4.3). Catalysed by adenylate kinase: NQ541_02055.
IMP <=> 1-(5'-Phosphoribosyl)-5-formamido-4-imidazolecarboxamide. IMP + H2O <=> 1-(5'-Phosphoribosyl)-5-formamido-4-imidazolecarboxamide (R01127, EC 3.5.4.10). Catalysed by phosphoribosylaminoimidazolecarboxamide formyltransferase / IMP cyclohydrolase: NQ541_01730; IMP cyclohydrolase: NQ541_01725.
IMP <=> Xanthosine 5'-phosphate. IMP + NAD+ + H2O <=> Xanthosine 5'-phosphate + NADH + H+ (R01130, EC 1.1.1.205). Catalysed by IMP dehydrogenase: guaB (NQ541_08820).
Xanthosine 5'-phosphate <=> Xanthine. Xanthosine 5'-phosphate + Diphosphate <=> Xanthine + 5-Phospho-alpha-D-ribose 1-diphosphate (R02142, EC 2.4.2.22, 2.4.2.8). Catalysed by hypoxanthine phosphoribosyltransferase: hpt (NQ541_11885); xanthine phosphoribosyltransferase: NQ541_10525.
Xanthosine <=> Xanthine. Xanthosine + Orthophosphate <=> Xanthine + alpha-D-Ribose 1-phosphate (R02297, EC 2.4.2.1). Catalysed by purine-nucleoside phosphorylase: NQ541_07040.
L-Asparagine <=> L-Aspartate. ATP + L-Aspartate + Ammonia <=> AMP + Diphosphate + L-Asparagine (R00483, EC 6.3.1.1). Catalysed by aspartate--ammonia ligase: asnA (NQ541_03435).
L-Asparagine <=> L-Aspartate. ATP + L-Aspartate + L-Glutamine + H2O <=> AMP + Diphosphate + L-Asparagine + L-Glutamate (R00578, EC 6.3.5.4). Catalysed by asparagine synthase (glutamine-hydrolysing): asnB (NQ541_01610), asnB (NQ541_07530).
(S)-Lactate <=> Pyruvate. (S)-Lactate + NAD+ <=> Pyruvate + NADH + H+ (R00703, EC 1.1.1.27). Catalysed by L-lactate dehydrogenase: NQ541_04165, NQ541_11220.
Ethanol <=> Acetaldehyde. Ethanol + NAD+ <=> Acetaldehyde + NADH + H+ (R00754, EC 1.1.1.1). Catalysed by acetaldehyde dehydrogenase / alcohol dehydrogenase: adhE (NQ541_02100).
5-Phosphoribosylamine <=> 5-Phospho-alpha-D-ribose 1-diphosphate. 5-Phosphoribosylamine + Diphosphate + L-Glutamate <=> L-Glutamine + 5-Phospho-alpha-D-ribose 1-diphosphate + H2O (R01072, EC 2.4.2.14). Catalysed by amidophosphoribosyltransferase: purF (NQ541_07355).
L-Leucine <=> 4-Methyl-2-oxopentanoate. L-Leucine + 2-Oxoglutarate <=> 4-Methyl-2-oxopentanoate + L-Glutamate (R01090, EC 2.6.1.42). Catalysed by branched-chain amino acid aminotransferase: NQ541_01290.
alpha-D-Glucose <=> beta-D-Glucose (R01602, EC 5.1.3.3). Catalysed by aldose 1-epimerase: NQ541_07105.
beta-D-Glucose <=> beta-D-Glucose 6-phosphate. ATP + beta-D-Glucose <=> ADP + beta-D-Glucose 6-phosphate (R01600, EC 2.7.1.2). Catalysed by glucokinase: NQ541_08205.
alpha-D-Glucose <=> alpha-D-Glucose 6-phosphate. ATP + alpha-D-Glucose <=> ADP + alpha-D-Glucose 6-phosphate (R01786, EC 2.7.1.2). Catalysed by glucokinase: NQ541_08205.
N-Acetylornithine <=> N-Acetyl-L-glutamate 5-semialdehyde. N-Acetylornithine + 2-Oxoglutarate <=> N-Acetyl-L-glutamate 5-semialdehyde + L-Glutamate (R02283, EC 2.6.1.11). Catalysed by acetylornithine/N-succinyldiaminopimelate aminotransferase: NQ541_04030.
5-Phosphoribosylamine <=> 5'-Phosphoribosylglycinamide. ATP + 5-Phosphoribosylamine + Glycine <=> ADP + Orthophosphate + 5'-Phosphoribosylglycinamide (R04144, EC 6.3.4.13). Catalysed by phosphoribosylamine---glycine ligase: purD (NQ541_10115).
5'-Phosphoribosylglycinamide <=> 5'-Phosphoribosyl-N-formylglycinamide. 10-Formyltetrahydrofolate + 5'-Phosphoribosylglycinamide <=> Tetrahydrofolate + 5'-Phosphoribosyl-N-formylglycinamide (R04325, EC 2.1.2.2). Catalysed by phosphoribosylglycinamide formyltransferase 1: purN (NQ541_10120).
5'-Phosphoribosyl-N-formylglycinamide <=> 2-(Formamido)-N1-(5'-phosphoribosyl)acetamidine. ATP + 5'-Phosphoribosyl-N-formylglycinamide + L-Glutamine + H2O <=> ADP + Orthophosphate + 2-(Formamido)-N1-(5'-phosphoribosyl)acetamidine + L-Glutamate (R04463, EC 6.3.5.3). Catalysed by phosphoribosylformylglycinamidine synthase: NQ541_04500.
2-(Formamido)-N1-(5'-phosphoribosyl)acetamidine <=> Aminoimidazole ribotide. ATP + 2-(Formamido)-N1-(5'-phosphoribosyl)acetamidine <=> ADP + Orthophosphate + Aminoimidazole ribotide (R04208, EC 6.3.3.1). Catalysed by phosphoribosylformylglycinamidine cyclo-ligase: purM (NQ541_10125).
5-Carboxyamino-1-(5-phospho-D-ribosyl)imidazole <=> 1-(5-Phospho-D-ribosyl)-5-amino-4-imidazolecarboxylate (R07405, EC 5.4.99.18). Catalysed by 5-(carboxyamino)imidazole ribonucleotide mutase: purE (NQ541_10130).
1-(5-Phospho-D-ribosyl)-5-amino-4-imidazolecarboxylate <=> 1-(5'-Phosphoribosyl)-5-amino-4-(N-succinocarboxamide)-imidazole. ATP + 1-(5-Phospho-D-ribosyl)-5-amino-4-imidazolecarboxylate + L-Aspartate <=> ADP + Orthophosphate + 1-(5'-Phosphoribosyl)-5-amino-4-(N-succinocarboxamide)-imidazole (R04591, EC 6.3.2.6). Catalysed by phosphoribosylaminoimidazole-succinocarboxamide synthase: NQ541_00830.
1-(5'-Phosphoribosyl)-5-amino-4-(N-succinocarboxamide)-imidazole <=> 1-(5'-Phosphoribosyl)-5-amino-4-imidazolecarboxamide. 1-(5'-Phosphoribosyl)-5-amino-4-(N-succinocarboxamide)-imidazole <=> Fumarate + 1-(5'-Phosphoribosyl)-5-amino-4-imidazolecarboxamide (R04559, EC 4.3.2.2). Catalysed by adenylosuccinate lyase: purB (NQ541_07350).
1-(5'-Phosphoribosyl)-5-amino-4-imidazolecarboxamide <=> 1-(5'-Phosphoribosyl)-5-formamido-4-imidazolecarboxamide. 10-Formyltetrahydrofolate + 1-(5'-Phosphoribosyl)-5-amino-4-imidazolecarboxamide <=> Tetrahydrofolate + 1-(5'-Phosphoribosyl)-5-formamido-4-imidazolecarboxamide (R04560, EC 2.1.2.3). Catalysed by phosphoribosylaminoimidazolecarboxamide formyltransferase / IMP cyclohydrolase: NQ541_01730.
D-Fructose <=> D-Fructose 6-phosphate. ATP + D-Fructose <=> ADP + D-Fructose 6-phosphate (R00760, EC 2.7.1.4). Catalysed by fructokinase: NQ541_00585.

## Other genes on the map
ppdK (NQ541_02480): pyruvate, phosphate dikinase [K01006; EC 2.7.9.1]
plsX (NQ541_06735): phosphate acyltransferase PlsX [K03621; EC 2.3.1.274]

## Modules complete in this genome
Lysine biosynthesis, DAP aminotransferase pathway, aspartate => lysine (M00527)
Valine/isoleucine biosynthesis, pyruvate => valine / 2-oxobutanoate => isoleucine (M00019)
Cysteine biosynthesis, serine => cysteine (M00021)
Threonine biosynthesis, aspartate => homoserine => threonine (M00018)
Leucine biosynthesis, 2-oxoisovalerate => 2-oxoisocaproate (M00432)

## Related pathways
Glycolysis / Gluconeogenesis; Citrate cycle (TCA cycle); Pentose phosphate pathway; Arginine biosynthesis; Purine metabolism; Alanine, aspartate and glutamate metabolism; Glycine, serine and threonine metabolism; Monobactam biosynthesis; Cysteine and methionine metabolism; Valine, leucine and isoleucine degradation; Valine, leucine and isoleucine biosynthesis; Lysine biosynthesis; Carbapenem biosynthesis; Histidine metabolism; Tryptophan metabolism; Phenylalanine, tyrosine and tryptophan biosynthesis; Novobiocin biosynthesis; Cyanoamino acid metabolism; Starch and sucrose metabolism; Streptomycin biosynthesis; Glycerophospholipid metabolism; Glyoxylate and dicarboxylate metabolism; Butanoate metabolism; Pantothenate and CoA biosynthesis; Porphyrin metabolism; Terpenoid backbone biosynthesis
